Glycolysis / Gluconeogenesis in Pseudomonas putida KT2440
Subsystem of Published model iJN746, a genome-scale metabolic model of Pseudomonas putida KT2440. It holds 12 reactions and 16 genes.
The model file names no subsystems; reactions are grouped by the subsystem or pathway that their identifiers have in BiGG, VMH, KEGG or MetaCyc, so a group may be only a fragment of its pathway.

1. enolase, EC 4.2.1.11
   D-Glycerate 2-phosphate ⇌ H2O + Phosphoenolpyruvate  (cytosol)
   Genes: PP_1612

2. pyruvate kinase, EC 2.7.1.40
   ADP + H+ + Phosphoenolpyruvate → ATP + Pyruvate  (cytosol)
   Genes: PP_4301 or PP_1362

3. pyruvate dehydrogenase, EC 1.2.1, 1.2.1.51, 1.2.4.1
   CoA + NAD+ + Pyruvate → Acetyl-CoA + CO2 + NADH  (cytosol)
   Genes: (PP_0339 and PP_0338 and PP_4187) or (PP_0339 and PP_0338 and PP_5366)

4. phosphoenolpyruvate synthase, EC 2.7.9.2
   ATP + H2O + Pyruvate → AMP + 2 H+ + Phosphoenolpyruvate + Phosphate  (cytosol)
   Genes: PP_2082

5. fructose-bisphosphate aldolase, EC 4.1.2.13
   D-Fructose 1,6-bisphosphate ⇌ Dihydroxyacetone phosphate + Glyceraldehyde 3-phosphate  (cytosol)
   Genes: PP_4960

6. triose-phosphate isomerase, EC 5.3.1.1
   Dihydroxyacetone phosphate ⇌ Glyceraldehyde 3-phosphate  (cytosol)
   Genes: PP_4715

7. glyceraldehyde-3-phosphate dehydrogenase, EC 1.2.1.12, 1.2.1.59
   Glyceraldehyde 3-phosphate + NAD+ + Phosphate ⇌ 3-Phospho-D-glyceroyl phosphate + H+ + NADH  (cytosol)
   Genes: PP_1009

8. phosphoglycerate kinase, EC 2.7.2.3
   3-Phospho-D-glycerate + ATP ⇌ 3-Phospho-D-glyceroyl phosphate + ADP  (cytosol)
   Genes: PP_4963

9. fructose-bisphosphatase, EC 3.1.3.11
   D-Fructose 1,6-bisphosphate + H2O → D-Fructose 6-phosphate + Phosphate  (cytosol)
   Genes: PP_5040

10. glucose-6-phosphate isomerase, EC 5.3.1.9
   D-Glucose 6-phosphate ⇌ D-Fructose 6-phosphate  (cytosol)
   Genes: PP_1808

11. hexokinase (D-glucose:ATP), EC 2.7.1.1, 2.7.1.2
   ATP + D-Glucose → ADP + D-Glucose 6-phosphate + H+  (cytosol)
   Genes: PP_1011

12. phosphoglycerate mutase, EC 5.4.2.1, 5.4.2.11, 5.4.2.12
   D-Glycerate 2-phosphate ⇌ 3-Phospho-D-glycerate  (cytosol)
   Genes: PP_5056

Genes: PP_1612, PP_4960, PP_5040, PP_1009, PP_1011, PP_0339, PP_0338, PP_4187, PP_5366, PP_1808, PP_4963, PP_5056, PP_2082, PP_4301, PP_1362, PP_4715